Pathway: Metabolic pathways - Nelumbo nucifera (sacred lotus) (part 5 of 12)
KEGG pathway nnu01100
Organism: Nelumbo nucifera (sacred lotus) (Eukaryotes > Plants > Eudicots > Lotus family)
Derived from the reference map by orthology, which does not show that the pathway is active here.

## Triacylglycerol biosynthesis (module M00089, complete in this genome)
4) 1,2-Diacyl-sn-glycerol <=> Triacylglycerol. Triacylglycerol + CoA <=> 1,2-Diacyl-sn-glycerol + Acyl-CoA (R02251, EC 2.3.1.20). Catalysed by diacylglycerol O-acyltransferase 1: TAG1 (104586668); diacylglycerol O-acyltransferase 2, plant: 104606872, 104606873; diacylglycerol O-acyltransferase 3, plant: DGAT3 (104586047), 104607168, 104607169; diacylglycerol/phytol O-acyltransferase: 104585974, 104591807.

## Lipoic acid biosynthesis, plants and bacteria, octanoyl-ACP => dihydrolipoyl-E2/H (module M00881, complete in this genome)
1) Octanoyl-[acp] <=> [Lipoyl-carrier protein E2]-N6-octanoyl-L-lysine. Octanoyl-[acp] + Lipoyl-carrier protein E2 <=> [Lipoyl-carrier protein E2]-N6-octanoyl-L-lysine + Acyl-carrier protein (R12427, EC 2.3.1.181). Catalysed by lipoyl(octanoyl) transferase: 104608106.
2) [Lipoyl-carrier protein E2]-N6-octanoyl-L-lysine <=> Enzyme N6-(dihydrolipoyl)lysine. [Lipoyl-carrier protein E2]-N6-octanoyl-L-lysine + [Fe-S] cluster scaffold protein carrying a [4Fe-4S]2+ cluster + 2 S-Adenosyl-L-methionine + 2 Reduced [2Fe-2S] ferredoxin + 8 H+ <=> Enzyme N6-(dihydrolipoyl)lysine + [Fe-S] cluster scaffold protein + 2 Hydrogen sulfide + 4 Fe2+ + 2 L-Methionine + 2 5'-Deoxyadenosine + 2 Oxidized [2Fe-2S] ferredoxin (R12423, EC 2.8.1.8). Catalysed by lipoyl synthase: 104599201, 104612573.
3) From the substrate of step 1: Octanoyl-[acp] <=> [Glycine cleavage system H]-N6-octanoyl-L-lysine. Octanoyl-[acp] + Glycine cleavage system H <=> [Glycine cleavage system H]-N6-octanoyl-L-lysine + Acyl-carrier protein (R12428, EC 2.3.1.181). Catalysed by lipoyl(octanoyl) transferase: 104608106; lipoyl(octanoyl) transferase 2: LIP2 (104588822).
4) [Glycine cleavage system H]-N6-octanoyl-L-lysine <=> Dihydrolipoylprotein. [Glycine cleavage system H]-N6-octanoyl-L-lysine + [Fe-S] cluster scaffold protein carrying a [4Fe-4S]2+ cluster + 2 S-Adenosyl-L-methionine + 2 Reduced [2Fe-2S] ferredoxin + 8 H+ <=> Dihydrolipoylprotein + [Fe-S] cluster scaffold protein + 2 Hydrogen sulfide + 4 Fe2+ + 2 L-Methionine + 2 5'-Deoxyadenosine + 2 Oxidized [2Fe-2S] ferredoxin (R12424, EC 2.8.1.8). Catalysed by lipoyl synthase: 104599201, 104612573.

## UDP-GlcNAc biosynthesis, eukaryotes, Fru-6P => UDP-GlcNAc (module M00892, complete in this genome)
1) D-Fructose 6-phosphate <=> D-Glucosamine 6-phosphate. L-Glutamine + D-Fructose 6-phosphate <=> L-Glutamate + D-Glucosamine 6-phosphate (R00768, EC 2.6.1.16). Catalysed by glutamine---fructose-6-phosphate transaminase (isomerizing): GFAT (104588586).
2) D-Glucosamine 6-phosphate <=> N-Acetyl-D-glucosamine 6-phosphate. Acetyl-CoA + D-Glucosamine 6-phosphate <=> CoA + N-Acetyl-D-glucosamine 6-phosphate (R02058, EC 2.3.1.4). Catalysed by glucosamine-phosphate N-acetyltransferase: GNA1 (104607671).
3) N-Acetyl-D-glucosamine 6-phosphate <=> N-Acetyl-alpha-D-glucosamine 1-phosphate (R08193, EC 5.4.2.3). Catalysed by phosphoacetylglucosamine mutase: DRT101 (104610445).
4) N-Acetyl-alpha-D-glucosamine 1-phosphate <=> UDP-N-acetyl-alpha-D-glucosamine. UTP + N-Acetyl-alpha-D-glucosamine 1-phosphate <=> Diphosphate + UDP-N-acetyl-alpha-D-glucosamine (R00416, EC 2.7.7.23). Catalysed by UDP-N-acetylglucosamine/UDP-N-acetylgalactosamine diphosphorylase: 104599693.

## Phenylalanine biosynthesis, chorismate => arogenate => phenylalanine (module M00910, complete in this genome)
1) Chorismate <=> Prephenate (R01715, EC 5.4.99.5). Catalysed by chorismate mutase: 104598032, 104598462, CM2 (104603298).
2) Prephenate <=> L-Arogenate. Oxaloacetate + L-Arogenate <=> L-Aspartate + Prephenate (R01731, EC 2.6.1.78). Catalysed by bifunctional aspartate aminotransferase and glutamate/aspartate-prephenate aminotransferase: 104600083, 104605921. Alternatively: L-Arogenate + 2-Oxoglutarate <=> Prephenate + L-Glutamate (R07276, EC 2.6.1.79). Catalysed by bifunctional aspartate aminotransferase and glutamate/aspartate-prephenate aminotransferase: 104600083, 104605921.
3) L-Arogenate <=> L-Phenylalanine. L-Arogenate <=> L-Phenylalanine + H2O + CO2 (R00691, EC 4.2.1.51, 4.2.1.91). Catalysed by arogenate/prephenate dehydratase: 104587717, 104588317, 104588960, 104594755, 104612491, 104612747, ADT1 (104612774).

## Proline metabolism (module M00972, complete in this genome)
1) L-Ornithine <=> L-Glutamate 5-semialdehyde. L-Ornithine + 2-Oxoglutarate <=> L-Glutamate 5-semialdehyde + L-Glutamate (R00667, EC 2.6.1.13). Catalysed by ornithine--oxo-acid transaminase: DELTA-OAT (104588772).
2) L-Glutamate 5-semialdehyde <=> (S)-1-Pyrroline-5-carboxylate. L-Glutamate 5-semialdehyde <=> (S)-1-Pyrroline-5-carboxylate + H2O (R03314). Non-enzymatic.
3) (S)-1-Pyrroline-5-carboxylate <=> L-Proline. L-Proline + NAD+ <=> (S)-1-Pyrroline-5-carboxylate + NADH + H+ (R01248, EC 1.5.1.2). Catalysed by pyrroline-5-carboxylate reductase: P5CR (104608871). Alternatively: L-Proline + NADP+ <=> (S)-1-Pyrroline-5-carboxylate + NADPH + H+ (R01251, EC 1.5.1.2). Catalysed by pyrroline-5-carboxylate reductase: P5CR.
4) L-Proline <=> (S)-1-Pyrroline-5-carboxylate. L-Proline + Quinone <=> (S)-1-Pyrroline-5-carboxylate + Hydroquinone (R01253, EC 1.5.5.2). Catalysed by proline dehydrogenase: 104597806, 104600582.

## Thiamine salvage pathway, HMP/HET => TMP (module M00899, complete in this genome)
1) 5-(2-Hydroxyethyl)-4-methylthiazole <=> 4-Methyl-5-(2-phosphooxyethyl)thiazole. ATP + 5-(2-Hydroxyethyl)-4-methylthiazole <=> ADP + 4-Methyl-5-(2-phosphooxyethyl)thiazole (R04448, EC 2.7.1.50). Catalysed by hydroxyethylthiazole kinase: 104602130.
2) New starting compound: 4-Amino-5-hydroxymethyl-2-methylpyrimidine <=> 4-Amino-2-methyl-5-(phosphooxymethyl)pyrimidine. ATP + 4-Amino-5-hydroxymethyl-2-methylpyrimidine <=> ADP + 4-Amino-2-methyl-5-(phosphooxymethyl)pyrimidine (R03471, EC 2.7.1.49). Catalysed by hydroxymethylpyrimidine kinase / phosphomethylpyrimidine kinase / thiamine-phosphate diphosphorylase: TH1.
3) 4-Amino-2-methyl-5-(phosphooxymethyl)pyrimidine <=> 4-Amino-5-hydroxymethyl-2-methylpyrimidine diphosphate. Reaction R04509 (TH1), as in step 4 of module M00897.
4) 4-Amino-5-hydroxymethyl-2-methylpyrimidine diphosphate + 4-Methyl-5-(2-phosphooxyethyl)thiazole <=> Thiamin monophosphate. 4-Amino-5-hydroxymethyl-2-methylpyrimidine diphosphate + 4-Methyl-5-(2-phosphooxyethyl)thiazole <=> Diphosphate + Thiamin monophosphate (R03223, EC 2.5.1.3). Catalysed by hydroxymethylpyrimidine kinase / phosphomethylpyrimidine kinase / thiamine-phosphate diphosphorylase: TH1.

## Melatonin biosynthesis, plants, tryptophan => serotonin => melatonin (module M00936, complete in this genome)
1) L-Tryptophan <=> Tryptamine. L-Tryptophan <=> Tryptamine + CO2 (R00685, EC 4.1.1.105, 4.1.1.28). Catalysed by aromatic-L-amino-acid/L-tryptophan decarboxylase: 104588789, AAS (104600990), 104607790, 104610815, 104612241.
2) Tryptamine <=> Serotonin. Tryptamine + [Reduced NADPH---hemoprotein reductase] + Oxygen <=> Serotonin + [Oxidized NADPH---hemoprotein reductase] + H2O (R12659, EC 1.14.14.186). Catalysed by tryptamine 5-hydroxylase: 104591616.
3) Serotonin <=> N-Acetylserotonin. Acetyl-CoA + Serotonin <=> CoA + N-Acetylserotonin (R02911, EC 2.3.1.87). Catalysed by aralkylamine N-acetyltransferase: NSI (104588375), 104597826.
4) N-Acetylserotonin <=> Melatonin. S-Adenosyl-L-methionine + N-Acetylserotonin <=> S-Adenosyl-L-homocysteine + Melatonin (R03130, EC 2.1.1.4). Catalysed by caffeic acid 3-O-methyltransferase / acetylserotonin O-methyltransferase / flavone 3'-O-methyltransferase: OMT1, 104590656, 104596816, 104601399, 104604834.

## Lutein biosynthesis, plants, lycopene => lutein (module M01040, complete in this genome)
1) Lycopene <=> delta-Carotene (R06963, EC 5.5.1.18). Catalysed by lycopene epsilon-cyclase: LUT2 (104600661).
2) delta-Carotene <=> alpha-Carotene (R06962, EC 5.5.1.19). Catalysed by lycopene beta-cyclase: LYC (104608835).
3) alpha-Carotene <=> Zeinoxanthin. alpha-Carotene + 2 Reduced ferredoxin + H+ + Oxygen <=> Zeinoxanthin + 2 Oxidized ferredoxin + H2O (R07530, EC 1.14.15.24, 1.14.-.-). Catalysed by beta-carotene 3-hydroxylase: 104595976; beta-ring hydroxylase: 104589157, 104602142.
4) Zeinoxanthin <=> Lutein. Zeinoxanthin + [Reduced NADPH---hemoprotein reductase] + Oxygen <=> Lutein + [Oxidized NADPH---hemoprotein reductase] + H2O (R07531, EC 1.14.14.158). Catalysed by carotenoid epsilon hydroxylase: LUT1 (104586192).

## Xanthophyll cycle (module M01046, complete in this genome)
1) Violaxanthin <=> Antheraxanthin. Violaxanthin + Ascorbate <=> Antheraxanthin + Dehydroascorbate + H2O (R07178, EC 1.23.5.1). Catalysed by violaxanthin de-epoxidase: NPQ1 (104590318).
2) Antheraxanthin <=> Zeaxanthin. Antheraxanthin + Ascorbate <=> Zeaxanthin + Dehydroascorbate + H2O (R07179, EC 1.23.5.1). Catalysed by violaxanthin de-epoxidase: NPQ1.
3) Zeaxanthin <=> Antheraxanthin. Zeaxanthin + 2 Reduced ferredoxin + 2 H+ + Oxygen <=> Antheraxanthin + 2 Oxidized ferredoxin + H2O (R06946, EC 1.14.15.21). Catalysed by zeaxanthin epoxidase: 104597550, ABA1 (104606289).
4) Antheraxanthin <=> Violaxanthin. Antheraxanthin + 2 Reduced ferredoxin + 2 H+ + Oxygen <=> Violaxanthin + 2 Oxidized ferredoxin + H2O (R06947, EC 1.14.15.21). Catalysed by zeaxanthin epoxidase: 104597550, ABA1.

## Zeaxanthin biosynthesis, lycopene => beta-carotene => zeaxanthin (module M01045, complete in this genome)
1) Lycopene <=> gamma-Carotene (R05341, EC 5.5.1.19). Catalysed by lycopene beta-cyclase: LYC.
2) gamma-Carotene <=> beta-Carotene (R03824, EC 5.5.1.19). Catalysed by lycopene beta-cyclase: LYC.
3) beta-Carotene => beta-Cryptoxanthin. beta-Carotene + 2 Reduced ferredoxin + H+ + Oxygen <=> beta-Cryptoxanthin + 2 Oxidized ferredoxin + H2O (R07558, EC 1.14.15.24, 1.14.-.-). Catalysed by beta-carotene 3-hydroxylase: 104595976; beta-ring hydroxylase: 104589157, 104602142.
4) beta-Cryptoxanthin => Zeaxanthin. beta-Cryptoxanthin + 2 Reduced ferredoxin + H+ + Oxygen <=> Zeaxanthin + 2 Oxidized ferredoxin + H2O (R07559, EC 1.14.15.24, 1.14.-.-). Catalysed by beta-carotene 3-hydroxylase: 104595976; beta-ring hydroxylase: 104589157, 104602142.

## Serine biosynthesis, glycerate-3P => serine (module M00020, complete in this genome)
1) 3-Phospho-D-glycerate <=> 3-Phosphonooxypyruvate. 3-Phospho-D-glycerate + NAD+ <=> 3-Phosphonooxypyruvate + NADH + H+ (R01513, EC 1.1.1.95). Catalysed by D-3-phosphoglycerate dehydrogenase / 2-oxoglutarate reductase: 104588138, 104603133, 104607170.
2) 3-Phosphonooxypyruvate <=> O-Phospho-L-serine. O-Phospho-L-serine + 2-Oxoglutarate <=> 3-Phosphonooxypyruvate + L-Glutamate (R04173, EC 2.6.1.52). Catalysed by phosphoserine aminotransferase: 104604143.
3) O-Phospho-L-serine <=> L-Serine. O-Phospho-L-serine + H2O <=> L-Serine + Orthophosphate (R00582, EC 3.1.3.3). Catalysed by phosphoserine phosphatase: 104598170, 104599196.

## GABA (gamma-Aminobutyrate) shunt (module M00027, complete in this genome)
1) L-Glutamate <=> 4-Aminobutanoate. L-Glutamate <=> 4-Aminobutanoate + CO2 (R00261, EC 4.1.1.15). Catalysed by glutamate decarboxylase: 104589582, 104611028, 104611050, 104611053.
2) 4-Aminobutanoate <=> Succinate semialdehyde. 4-Aminobutanoate + Pyruvate <=> Succinate semialdehyde + L-Alanine (R10178, EC 2.6.1.96). Catalysed by 4-aminobutyrate---pyruvate transaminase: POP2 (104599670).
3) Succinate semialdehyde <=> Succinate. Succinate semialdehyde + NAD+ + H2O <=> Succinate + NADH + H+ (R00713, EC 1.2.1.24). Catalysed by succinate-semialdehyde dehydrogenase, mitochondrial: ALDH5F1 (104605350).

## Ethylene biosynthesis, methionine => ethylene (module M00368, complete in this genome)
1) L-Methionine <=> S-Adenosyl-L-methionine. Reaction R00177 (104586311, 104604526, SAM-2, 104611256), as in step 1 of module M00034.
2) S-Adenosyl-L-methionine <=> 1-Aminocyclopropane-1-carboxylate. S-Adenosyl-L-methionine <=> 1-Aminocyclopropane-1-carboxylate + 5'-Methylthioadenosine (R00179, EC 4.4.1.14). Catalysed by 1-aminocyclopropane-1-carboxylate synthase: 104591223, 104600772, 104604621, 104609198; 1-aminocyclopropane-1-carboxylate synthase 1/2/6: 104600214, 104613052.
3) 1-Aminocyclopropane-1-carboxylate <=> Ethylene. 1-Aminocyclopropane-1-carboxylate + Ascorbate + Oxygen <=> Ethylene + Cyanide ion + Dehydroascorbate + CO2 + 2 H2O (R07214, EC 1.14.17.4). Catalysed by aminocyclopropanecarboxylate oxidase: 104586595, 104594112, 104600753, 104605834, 104606504, 104606667.

## C10-C20 isoprenoid biosynthesis, bacteria (module M00364, complete in this genome)
1) Dimethylallyl diphosphate + Isopentenyl diphosphate <=> Geranyl diphosphate. Dimethylallyl diphosphate + Isopentenyl diphosphate <=> Diphosphate + Geranyl diphosphate (R01658, EC 2.5.1.1). Catalysed by farnesyl diphosphate synthase: 104588689, 104594300; geranylgeranyl diphosphate synthase, type II: 104588101, 104595767, 104602603, GGR (104603687), 104610946; geranyl diphosphate synthase: GPS1 (104610233).
2) Geranyl diphosphate + Isopentenyl diphosphate <=> trans,trans-Farnesyl diphosphate. Geranyl diphosphate + Isopentenyl diphosphate <=> Diphosphate + trans,trans-Farnesyl diphosphate (R02003, EC 2.5.1.10). Catalysed by farnesyl diphosphate synthase: 104588689, 104594300; geranylgeranyl diphosphate synthase, type II: 104588101, 104595767, 104602603, GGR, 104610946.
3) trans,trans-Farnesyl diphosphate + Isopentenyl diphosphate <=> Geranylgeranyl diphosphate. trans,trans-Farnesyl diphosphate + Isopentenyl diphosphate <=> Diphosphate + Geranylgeranyl diphosphate (R02061, EC 2.5.1.29). Catalysed by geranylgeranyl diphosphate synthase, type II: 104588101, 104595767, 104602603, GGR, 104610946.

## Inositol phosphate metabolism, Ins(1,3,4)P3 => phytate (module M00132, complete in this genome)
1) 1D-myo-Inositol 1,3,4-trisphosphate <=> 1D-myo-Inositol 1,3,4,6-tetrakisphosphate. ATP + 1D-myo-Inositol 1,3,4-trisphosphate <=> ADP + 1D-myo-Inositol 1,3,4,6-tetrakisphosphate (R03429, EC 2.7.1.159). Catalysed by inositol-1,3,4-trisphosphate 5/6-kinase / inositol-tetrakisphosphate 1-kinase: 104585640, 104589111, 104604214, 104609603; inositol-1,3,4-trisphosphate 5/6-kinase: ITPK4 (104612183).
2) 1D-myo-Inositol 1,3,4,6-tetrakisphosphate <=> 1D-myo-Inositol 1,3,4,5,6-pentakisphosphate. ATP + 1D-myo-Inositol 1,3,4,6-tetrakisphosphate <=> ADP + 1D-myo-Inositol 1,3,4,5,6-pentakisphosphate (R03478, EC 2.7.1.140). Catalysed by inositol-polyphosphate multikinase: 104608420, 104608955, 104608998.
3) 1D-myo-Inositol 1,3,4,5,6-pentakisphosphate <=> Phytic acid. Phytic acid + ADP <=> 1D-myo-Inositol 1,3,4,5,6-pentakisphosphate + ATP (R05202, EC 2.7.1.158). Catalysed by inositol-pentakisphosphate 2-kinase: 104595636.

## Flavonoid biosynthesis, naringenin => pelargonidin (module M00138, complete in this genome)
1) Naringenin <=> Dihydrokaempferol. Naringenin + 2-Oxoglutarate + Oxygen <=> Dihydrokaempferol + Succinate + CO2 (R02444, EC 1.14.11.9). Catalysed by naringenin 3-dioxygenase: 104587834, 104588723, 104605233, 104605566.
2) Dihydrokaempferol <=> cis-3,4-Leucopelargonidin. cis-3,4-Leucopelargonidin + NADP+ <=> Dihydrokaempferol + NADPH + H+ (R03123, EC 1.1.1.219). Catalysed by bifunctional dihydroflavonol 4-reductase/flavanone 4-reductase: 104589331, 104589332, 104590621, 104601829.
3) cis-3,4-Leucopelargonidin <=> Pelargonidin. cis-3,4-Leucopelargonidin + 2-Oxoglutarate + Oxygen <=> Pelargonidin + Succinate + CO2 + 2 H2O (R04276, EC 1.14.20.4). Catalysed by anthocyanidin synthase: 104596228, 104596229.

## Proline biosynthesis, glutamate => proline (module M00015, complete in this genome)
1) L-Glutamate <=> L-Glutamyl 5-phosphate. ATP + L-Glutamate <=> ADP + L-Glutamyl 5-phosphate (R00239, EC 2.7.2.11). Catalysed by delta-1-pyrroline-5-carboxylate synthetase: 104601951.
2) L-Glutamyl 5-phosphate <=> L-Glutamate 5-semialdehyde. L-Glutamate 5-semialdehyde + Orthophosphate + NADP+ <=> L-Glutamyl 5-phosphate + NADPH + H+ (R03313, EC 1.2.1.41). Catalysed by delta-1-pyrroline-5-carboxylate synthetase: 104601951.
3) L-Glutamate 5-semialdehyde <=> (S)-1-Pyrroline-5-carboxylate. L-Glutamate 5-semialdehyde <=> (S)-1-Pyrroline-5-carboxylate + H2O (R03314). Non-enzymatic.
4) (S)-1-Pyrroline-5-carboxylate <=> L-Proline. Reaction R01251 (P5CR), as in step 3 of module M00972.

## Acylglycerol degradation (module M00098, complete in this genome)
1) Triacylglycerol <=> 1,2-Diacyl-sn-glycerol. Triacylglycerol + H2O <=> 1,2-Diacyl-sn-glycerol + Fatty acid (R02250, EC 3.1.1.3). Catalysed by TAG lipase / steryl ester hydrolase / phospholipase A2 / LPA acyltransferase: 104608865, 104612009.
2) 1,2-Diacyl-sn-glycerol <=> 1-Acylglycerol. 1,2-Diacyl-sn-glycerol + H2O <=> 1-Acylglycerol + Fatty acid (R02687, EC 3.1.1.3). Catalysed by TAG lipase / steryl ester hydrolase / phospholipase A2 / LPA acyltransferase: 104608865, 104612009.
3) 1-Acylglycerol <=> Glycerol. 1-Acylglycerol + H2O <=> Glycerol + Fatty acid (R01351, EC 3.1.1.23). Catalysed by acylglycerol lipase: 104589237, 104593574, 104594794, 104602943, 104607254, 104607619, 104612561.

## Betaine biosynthesis, choline => betaine (module M00555, complete in this genome)
1) Choline <=> Betaine aldehyde. Choline + Oxygen + 2 Reduced ferredoxin + 2 H+ <=> Betaine aldehyde + 2 H2O + 2 Oxidized ferredoxin (R07409, EC 1.14.15.7). Catalysed by choline monooxygenase: 104611397.
2) Betaine aldehyde <=> Betaine. Betaine aldehyde + NAD+ + H2O <=> Betaine + NADH + 2 H+ (R02565, EC 1.2.1.8). Catalysed by betaine-aldehyde dehydrogenase: 104607975; aldehyde dehydrogenase family 7 member A1: ALDH7B4 (104600531). Alternatively: Betaine aldehyde + NADP+ + H2O <=> Betaine + NADPH + 2 H+ (R02566, EC 1.2.1.8). Catalysed by betaine-aldehyde dehydrogenase: 104607975; aldehyde dehydrogenase family 7 member A1: ALDH7B4.

## Assimilatory nitrate reduction, nitrate => ammonia (module M00531, complete in this genome)
1) Nitrate <=> Nitrite. Nitrite + NAD+ + H2O <=> Nitrate + NADH + H+ (R00794, EC 1.7.1.1, 1.7.1.2). Catalysed by nitrate reductase (NAD(P)H): 104589330, 104589753. Alternatively: Nitrite + NADP+ + H2O <=> Nitrate + NADPH + H+ (R00796, EC 1.7.1.2, 1.7.1.3). Catalysed by nitrate reductase (NAD(P)H): 104589330, 104589753.
2) Nitrite <=> Ammonia. Ammonia + 2 H2O + 6 Oxidized ferredoxin <=> Nitrite + 6 Reduced ferredoxin + 6 H+ (R00790, EC 1.7.7.1). Catalysed by ferredoxin-nitrite reductase: NIR1 (104601782).

## Pectin degradation (module M00081, complete in this genome)
1) Pectin <=> Pectate. Pectin + n H2O <=> n Methanol + Pectate (R02362, EC 3.1.1.11). Catalysed by pectinesterase: 104587615, 104590558, 104590575, 104590882, 104590930, 104590999, 104592038, 104594011, 104594609, 104597652, PME31 (104598168), 104598379, 104598591, 104598592, 104598714, 104598897, 104599040, 104599041, 104599055, 104599290, 104599291, 104599379, 104600445, 104600786, 104602277, 104602278, 104602409, 104604473, PMEPCRA (104604877), 104605315, 104606202, 104606203, 104606204, QRT1 (104606641), 104607217, 104607522, 104608086, 104609247, 104609248, 104609251, 104609398, 104611220, 104612038, 109114579, 109114976.
2) Pectate <=> Digalacturonate. Pectate + H2O <=> Digalacturonate + Pectate (R02360, EC 3.2.1.15). Catalysed by polygalacturonase: 104586414, 104586794, 104586795, 104586828, 104591004, 104591005, 104591117, 104591199, 104592628, 104592629, 104593409, 104593660, 104593661, 104595462, 104595463, 104595465, QRT2 (104597398), 104598702, 104598708, 104599074, 104602387, 104604197, 104610334, 104612167, 104612168, 104612169.
3) Digalacturonate <=> D-Galacturonate. Digalacturonate + H2O <=> 2 D-Galacturonate (R07413, EC 3.2.1.67). Catalysed by galacturan 1,4-alpha-galacturonidase: 104591020, 104591434, 104593249, 104594667, 104599053, 104599054, 104603814, 104606249, 104606848.

## Phosphatidylethanolamine (PE) biosynthesis, ethanolamine => PE (module M00092, complete in this genome)
1) Ethanolamine <=> Ethanolamine phosphate. ATP + Ethanolamine <=> ADP + Ethanolamine phosphate (R01468, EC 2.7.1.82). Catalysed by ethanolamine kinase: 104592398, 104595367; choline/ethanolamine kinase: 104590301, 104605503.
2) Ethanolamine phosphate <=> CDP-ethanolamine. CTP + Ethanolamine phosphate <=> Diphosphate + CDP-ethanolamine (R02038, EC 2.7.7.14). Catalysed by ethanolamine-phosphate cytidylyltransferase: 104601607, PECT1 (104612937).
3) CDP-ethanolamine <=> Phosphatidylethanolamine. CDP-ethanolamine + 1,2-Diacyl-sn-glycerol <=> CMP + Phosphatidylethanolamine (R02057, EC 2.7.8.1). Catalysed by ethanolaminephosphotransferase: 104597807, 104600556.

## Arginine biosynthesis, ornithine => arginine (module M00844, complete in this genome)
1) Carbamoyl phosphate + L-Ornithine <=> L-Citrulline. Carbamoyl phosphate + L-Ornithine <=> Orthophosphate + L-Citrulline (R01398, EC 2.1.3.3). Catalysed by ornithine carbamoyltransferase: OTC (104595651).
2) L-Citrulline + L-Aspartate <=> N-(L-Arginino)succinate. ATP + L-Citrulline + L-Aspartate <=> AMP + Diphosphate + N-(L-Arginino)succinate (R01954, EC 6.3.4.5). Catalysed by argininosuccinate synthase: 104610467.
3) N-(L-Arginino)succinate <=> L-Arginine + Fumarate. N-(L-Arginino)succinate <=> Fumarate + L-Arginine (R01086, EC 4.3.2.1). Catalysed by argininosuccinate lyase: 104595496.

## UDP-Xyl/L-Ara biosynthesis, UDP-Glc => UDP-Xyl => UDP-L-Ala (module M00997, complete in this genome)
1) UDP-glucose <=> UDP-glucuronate. UDP-glucose + H2O + 2 NAD+ <=> UDP-glucuronate + 2 NADH + 2 H+ (R00286, EC 1.1.1.22). Catalysed by UDPglucose 6-dehydrogenase: 104597981, 104597982, 104598784, 104598792, 104601106.
2) UDP-glucuronate <=> UDP-D-xylose. UDP-glucuronate <=> UDP-D-xylose + CO2 (R01384, EC 4.1.1.35). Catalysed by UDP-glucuronate decarboxylase: 104594584, 104594658, 104598942, 104599211, 104599256, 104606180; UDP-apiose/xylose synthase: 104587342, 104612528.
3) UDP-D-xylose <=> UDP-L-arabinose. UDP-L-arabinose <=> UDP-D-xylose (R01473, EC 5.1.3.5). Catalysed by UDP-arabinose 4-epimerase: 104598365.

## Sulfoquinovosyldiacylglycerol (SQDG) biosynthesis, glucose-1P => SQDG (module M01048, complete in this genome)
1) D-Glucose 1-phosphate <=> UDP-glucose. Reaction R00289 (104589540, 104590451, USP, UGP3), as in step 1 of module M00854.
2) UDP-glucose <=> UDP-6-sulfoquinovose. UDP-glucose + Sulfite <=> UDP-6-sulfoquinovose + H2O (R05775, EC 3.13.1.1). Catalysed by UDP-sulfoquinovose synthase: SQD1 (104593467).
3) UDP-6-sulfoquinovose + 1,2-Diacyl-sn-glycerol <=> Sulfoquinovosyldiacylglycerol. UDP-6-sulfoquinovose + 1,2-Diacyl-sn-glycerol <=> Sulfoquinovosyldiacylglycerol + UDP (R06867). Catalysed by sulfoquinovosyltransferase: SQD2 (104596978).

## UDP-L-Rha biosynthesis, UDP-Glc => UDP-L-Rha (module M01021, complete in this genome)
1) UDP-glucose <=> UDP-4-dehydro-6-deoxy-D-glucose. UDP-glucose <=> UDP-4-dehydro-6-deoxy-D-glucose + H2O (R00293, EC 4.2.1.76). Catalysed by UDP-glucose 4,6-dehydratase: 104605454, 104608978.
2) UDP-4-dehydro-6-deoxy-D-glucose <=> UDP-4-keto-rhamnose (R08704, EC 1.1.1.-, 5.1.3.-). Catalysed by 3,5-epimerase/4-reductase: 104596207, 104608336.
3) UDP-4-keto-rhamnose <=> UDP-L-rhamnose. UDP-4-keto-rhamnose + NADPH + H+ <=> UDP-L-rhamnose + NADP+ (R08705, EC 1.1.1.-). Catalysed by 3,5-epimerase/4-reductase: 104596207, 104608336.

## UDP-GlcA biosynthesis, myo-inositol => GlcA => UDP-GlcA (module M00994, complete in this genome)
1) myo-Inositol <=> D-Glucuronate. myo-Inositol + Oxygen <=> D-Glucuronate + H2O (R01184, EC 1.13.99.1). Catalysed by inositol oxygenase: 104587839, 104588229, 104588231, 104604456.
2) D-Glucuronate <=> D-Glucuronate 1-phosphate. ATP + D-Glucuronate <=> ADP + D-Glucuronate 1-phosphate (R01476, EC 2.7.1.43). Catalysed by glucuronokinase: 104609170.
3) D-Glucuronate 1-phosphate <=> UDP-glucuronate. UTP + D-Glucuronate 1-phosphate <=> Diphosphate + UDP-glucuronate (R01381, EC 2.7.7.64). Catalysed by UDP-sugar pyrophosphorylase: USP.

## Assimilatory sulfate reduction, plants, sulfate => H2S (module M00987, complete in this genome)
1) Sulfate <=> Adenylyl sulfate. ATP + Sulfate <=> Diphosphate + Adenylyl sulfate (R00529, EC 2.7.7.4). Catalysed by 3'-phosphoadenosine 5'-phosphosulfate synthase: APS2 (104587996), 104595898, 104598677, APS1 (104613237).
2) Adenylyl sulfate <=> Sulfite. AMP + Sulfite + Glutathione disulfide <=> Adenylyl sulfate + 2 Glutathione (R05717, EC 1.8.4.9). Catalysed by adenylyl-sulfate reductase (glutathione): 104588316, 104612772.
3) Sulfite <=> Hydrogen sulfide. Hydrogen sulfide + 6 Oxidized ferredoxin + 3 H2O <=> Sulfite + 6 Reduced ferredoxin + 6 H+ (R00859, EC 1.8.7.1). Catalysed by sulfite reductase (ferredoxin): 104585910, 104597396.

## Cysteine biosynthesis, serine => cysteine (module M00021, complete in this genome)
1) L-Serine <=> O-Acetyl-L-serine. L-Serine + Acetyl-CoA <=> O-Acetyl-L-serine + CoA (R00586, EC 2.3.1.30). Catalysed by serine O-acetyltransferase: 104600763, 104603749, 104604403, 104606605.
2) O-Acetyl-L-serine + Hydrogen sulfide <=> L-Cysteine. O-Acetyl-L-serine + Hydrogen sulfide <=> L-Cysteine + Acetate (R00897, EC 2.5.1.47). Catalysed by cysteine synthase: 104586991, 104594239, 104596538, 104611726; L-3-cyanoalanine synthase/ cysteine synthase: CYSC1 (104610634).

## Polyamine biosynthesis, arginine => ornithine => putrescine (module M00134, complete in this genome)
1) L-Arginine <=> L-Ornithine. L-Arginine + H2O <=> L-Ornithine + Urea (R00551, EC 3.5.3.1). Catalysed by arginase: 104602265.
2) L-Ornithine <=> Putrescine. L-Ornithine <=> Putrescine + CO2 (R00670, EC 4.1.1.17). Catalysed by ornithine decarboxylase: 104588710, 104588735, 104596855, 104603680.

## Glutathione biosynthesis, glutamate => glutathione (module M00118, complete in this genome)
1) L-Glutamate <=> gamma-L-Glutamyl-L-cysteine. ATP + L-Glutamate + L-Cysteine <=> ADP + Orthophosphate + gamma-L-Glutamyl-L-cysteine (R00894, EC 6.3.2.2). Catalysed by glutamate---cysteine ligase: 104596079.
2) gamma-L-Glutamyl-L-cysteine <=> Glutathione. ATP + gamma-L-Glutamyl-L-cysteine + Glycine <=> ADP + Orthophosphate + Glutathione (R00497, EC 6.3.2.3). Catalysed by glutathione synthase: 104590779, 104596385, 104596386.

## Sphingosine degradation (module M00100, complete in this genome)
1) Sphingosine <=> Sphingosine 1-phosphate. Sphingosine + ATP <=> Sphingosine 1-phosphate + ADP (R01926, EC 2.7.1.91). Catalysed by sphingosine kinase: 104605677, 104612605.
2) Sphingosine 1-phosphate <=> Ethanolamine phosphate. Sphingosine 1-phosphate <=> Ethanolamine phosphate + Hexadecenal (R06516, EC 4.1.2.27). Catalysed by sphinganine-1-phosphate aldolase: DPL1 (104591765).

## Plastoquinone biosynthesis, homogentisate + solanesyl-PP => plastoquinol (module M00933, complete in this genome)
1) Homogentisate + all-trans-Nonaprenyl diphosphate <=> 2-Methyl-6-solanyl-1,4-benzoquinol. Homogentisate + all-trans-Nonaprenyl diphosphate <=> 2-Methyl-6-solanyl-1,4-benzoquinol + Diphosphate + CO2 (R08782, EC 2.5.1.117). Catalysed by homogentisate solanesyltransferase: 104597646.
2) 2-Methyl-6-solanyl-1,4-benzoquinol <=> Plastoquinol-9. S-Adenosyl-L-methionine + 2-Methyl-6-solanyl-1,4-benzoquinol <=> S-Adenosyl-L-homocysteine + Plastoquinol-9 (R10709, EC 2.1.1.295). Catalysed by MPBQ/MSBQ methyltransferase: 104612757, 104613253.

## UDP-L-Ara biosynthesis, L-Ala => UDP-L-Ala (module M00998, complete in this genome)
1) L-Arabinose <=> beta-L-Arabinose 1-phosphate. ATP + L-Arabinose <=> ADP + beta-L-Arabinose 1-phosphate (R01754, EC 2.7.1.46). Catalysed by L-arabinokinase: 104601626.
2) beta-L-Arabinose 1-phosphate <=> UDP-L-arabinose. UTP + beta-L-Arabinose 1-phosphate <=> Diphosphate + UDP-L-arabinose (R03077, EC 2.7.7.64). Catalysed by UDP-sugar pyrophosphorylase: USP.

## GDP-L-Fuc biosynthesis, GDP-Man => GDP-L-Fuc (module M01016, complete in this genome)
1) GDP-mannose <=> GDP-4-dehydro-6-deoxy-D-mannose. GDP-mannose <=> GDP-4-dehydro-6-deoxy-D-mannose + H2O (R00888, EC 4.2.1.47). Catalysed by GDPmannose 4,6-dehydratase: 104588090, 104590106, 104607483.
2) GDP-4-dehydro-6-deoxy-D-mannose <=> GDP-L-fucose. GDP-L-fucose + NADP+ <=> GDP-4-dehydro-6-deoxy-D-mannose + NADPH + H+ (R05692, EC 1.1.1.271). Catalysed by GDP-L-fucose synthase: 104586963.

## GDP-L-Fuc biosynthesis, L-Fuc => GDP-L-Fuc (module M01001, complete in this genome)
1) L-Fucose <=> L-Fucose 1-phosphate. ATP + L-Fucose <=> ADP + L-Fucose 1-phosphate (R03161, EC 2.7.1.52). Catalysed by fucokinase / fucose-1-phosphate guanylyltransferase: FKGP (104604718).
2) L-Fucose 1-phosphate <=> GDP-L-fucose. GTP + L-Fucose 1-phosphate <=> Diphosphate + GDP-L-fucose (R01951, EC 2.7.7.30). Catalysed by fucokinase / fucose-1-phosphate guanylyltransferase: FKGP.

## Cholesterol biosynthesis, FPP => cholesterol (module M00101, partly present)
1) trans,trans-Farnesyl diphosphate <=> Presqualene diphosphate. 2 trans,trans-Farnesyl diphosphate <=> Diphosphate + Presqualene diphosphate (R00702, EC 2.5.1.21). Catalysed by farnesyl-diphosphate farnesyltransferase: 104602023.
2) Presqualene diphosphate <=> Squalene. Presqualene diphosphate + NADPH + H+ <=> Diphosphate + Squalene + NADP+ (R02872, EC 2.5.1.21). Catalysed by farnesyl-diphosphate farnesyltransferase: 104602023.
3) Squalene <=> (S)-2,3-Epoxysqualene. Squalene + Oxygen + [Reduced NADPH---hemoprotein reductase] <=> (S)-2,3-Epoxysqualene + [Oxidized NADPH---hemoprotein reductase] + H2O (R02874, EC 1.14.14.17). Catalysed by squalene monooxygenase: 104591228, 104609137.
4) (S)-2,3-Epoxysqualene <=> Lanosterol. Reaction R03199. No gene is listed for this step.
5) Lanosterol <=> 4,4-Dimethyl-5alpha-cholesta-8,14,24-trien-3beta-ol. Lanosterol + 3 [Reduced NADPH---hemoprotein reductase] + 3 Oxygen <=> 4,4-Dimethyl-5alpha-cholesta-8,14,24-trien-3beta-ol + Formate + 3 [Oxidized NADPH---hemoprotein reductase] + 4 H2O (R05640, EC 1.14.14.154). Catalysed by sterol 14alpha-demethylase: 104591877, 104592734.
6) 4,4-Dimethyl-5alpha-cholesta-8,14,24-trien-3beta-ol <=> 14-Demethyllanosterol. 14-Demethyllanosterol + NADP+ <=> 4,4-Dimethyl-5alpha-cholesta-8,14,24-trien-3beta-ol + NADPH + H+ (R05639, EC 1.3.1.70). Catalysed by Delta14-sterol reductase: FK.
7) 14-Demethyllanosterol <=> 4alpha-Methylzymosterol-4-carboxylate. Reaction R07509. No gene is listed for this step.
8) 4alpha-Methylzymosterol-4-carboxylate <=> 3-Keto-4-methylzymosterol. Reaction R07494. No gene is listed for this step.
9) 3-Keto-4-methylzymosterol <=> 4alpha-Methylzymosterol. Reaction R07495. No gene is listed for this step.
10) 4alpha-Methylzymosterol <=> 4alpha-Carboxy-5alpha-cholesta-8,24-dien-3beta-ol. Reaction R12403. No gene is listed for this step.
11) 4alpha-Carboxy-5alpha-cholesta-8,24-dien-3beta-ol <=> Zymosterone. Reaction R12404. No gene is listed for this step.
12) Zymosterone <=> Zymosterol. Reaction R12405. No gene is listed for this step.
13) Zymosterol <=> 5alpha-Cholest-8-en-3beta-ol. Zymosterol + NADPH + H+ <=> 5alpha-Cholest-8-en-3beta-ol + NADP+ (R07498, EC 1.3.1.72). Catalysed by Delta24-sterol reductase: DWF1.
14) 5alpha-Cholest-8-en-3beta-ol <=> Lathosterol. Lathosterol <=> 5alpha-Cholest-8-en-3beta-ol (R03353, EC 5.3.3.5). Catalysed by cholestenol Delta-isomerase: 104591910, 104592693.
15) Lathosterol <=> 7-Dehydrocholesterol. Lathosterol + 2 Ferrocytochrome b5 + Oxygen + 2 H+ <=> 7-Dehydrocholesterol + 2 Ferricytochrome b5 + 2 H2O (R07215, EC 1.14.19.20). Catalysed by Delta7-sterol 5-desaturase: 104602594, 104602901.
16) 7-Dehydrocholesterol <=> Cholesterol. Cholesterol + NAD+ <=> 7-Dehydrocholesterol + NADH + H+ (R01451, EC 1.3.1.21). Catalysed by 7-dehydrocholesterol reductase: DWF5. Alternatively: Cholesterol + NADP+ <=> 7-Dehydrocholesterol + NADPH + H+ (R01456, EC 1.3.1.21). Catalysed by 7-dehydrocholesterol reductase: DWF5.

## GPI-anchor biosynthesis, core oligosaccharide (module M00065, partly present)
1) 1-Phosphatidyl-D-myo-inositol <=> (GlcNAc)1 (Ino-P)1. UDP-N-acetyl-D-glucosamine + 1-Phosphatidyl-D-myo-inositol <=> UDP + G00143 (R05916, EC 2.4.1.198). Catalysed by phosphatidylinositol N-acetylglucosaminyltransferase subunit A: SETH2 (104594212); phosphatidylinositol N-acetylglucosaminyltransferase subunit H: 104603777; phosphatidylinositol N-acetylglucosaminyltransferase subunit C: SETH1 (104601221); phosphatidylinositol N-acetylglucosaminyltransferase subunit Q: 104589577, 104608881; phosphatidylinositol N-acetylglucosaminyltransferase subunit P: 104588025; dolichol phosphate-mannose biosynthesis regulatory protein: 104588815, 104611471.
2) (GlcNAc)1 (Ino-P)1 <=> (GlcN)1 (Ino-P)1. G00143 + H2O <=> G00144 + Acetate (R05917, EC 3.5.1.89). Catalysed by N-acetylglucosaminylphosphatidylinositol deacetylase: 104610190.
3) (GlcN)1 (Ino-P)1 <=> (GlcN)1 (Ino(acyl)-P)1. G00144 + Palmitoyl-CoA <=> G00145 + CoA (R05918, EC 2.3.-.-). Catalysed by glucosaminylphosphatidylinositol acyltransferase: 104585626.
4) (GlcN)1 (Ino(acyl)-P)1 <=> (GlcN)1 (Ino(acyl)-P)1 (Man)1. Dolichyl phosphate D-mannose + G00145 <=> Dolichyl phosphate + G00146 (R05919, EC 2.4.1.-). Catalysed by GPI mannosyltransferase 1 subunit M: PNT1 (104603228); GPI mannosyltransferase 1 subunit X: 104610968.
5) (GlcN)1 (Ino(acyl)-P)1 (Man)1 <=> (GlcN)1 (Ino(acyl)-P)1 (Man)2. G00146 + Dolichyl phosphate D-mannose <=> G13128 + Dolichyl phosphate (R12350, EC 2.4.1.-). Catalysed by GPI mannosyltransferase 2: 104611709.
6) (GlcN)1 (Ino(acyl)-P)1 (Man)2 <=> (GlcN)1 (Ino(acyl)-P)1 (Man)2 (EtN)1 (P)1. G13128 + Phosphatidylethanolamine <=> G00148 + 1,2-Diacyl-sn-glycerol (R12351, EC 2.7.-.-). Catalysed by GPI ethanolamine phosphate transferase 1: 104607951.
7) (GlcN)1 (Ino(acyl)-P)1 (Man)2 (EtN)1 (P)1 <=> (GlcN)1 (Ino(acyl)-P)1 (Man)3 (EtN)1 (P)1. Dolichyl phosphate D-mannose + G00148 <=> Dolichyl phosphate + G00149 (R05922, EC 2.4.1.-). Catalysed by GPI mannosyltransferase 3: 104612329.
8) (GlcN)1 (Ino(acyl)-P)1 (Man)3 (EtN)1 (P)1 <=> (GlcN)1 (Ino(acyl)-P)1 (Man)3 (EtN)2 (P)2. Phosphatidylethanolamine + G00149 <=> 1,2-Diacyl-sn-glycerol + G13044 (R08107, EC 2.7.-.-). Catalysed by GPI ethanolamine phosphate transferase 2/3 subunit F: 104603233, 104612471; GPI ethanolamine phosphate transferase 3 subunit O: 104586505.
9) (GlcN)1 (Ino(acyl)-P)1 (Man)3 (EtN)2 (P)2 <=> (GlcN)1 (Ino(acyl)-P)1 (Man)3 (EtN)3 (P)3. Phosphatidylethanolamine + G13044 <=> 1,2-Diacyl-sn-glycerol + G13152 (R12702, EC 2.7.-.-). Catalysed by GPI ethanolamine phosphate transferase 2/3 subunit F: 104603233, 104612471; ethanolamine phosphate transferase 2 subunit G: 104595483.

## Pimeloyl-ACP biosynthesis, BioC-BioH pathway, malonyl-ACP => pimeloyl-ACP (module M00572, partly present)
1) Malonyl-[acyl-carrier protein] <=> Malonyl-[acp] methyl ester. Reaction R09543. No gene is listed for this step.
